# Valine, leucine and isoleucine biosynthesis - Chloroflexus aurantiacus Y-400-fl
KEGG pathway chl00290
Organism: Chloroflexus aurantiacus Y-400-fl (Prokaryotes > Bacteria > Chloroflexota > Chloroflexus)
Derived from the reference map by orthology, which does not show that the pathway is active here.
Class: Metabolism > Amino acid metabolism

Leucine biosynthesis, 2-oxoisovalerate => 2-oxoisocaproate (module M00432, complete in this genome)
(1) 3-Methyl-2-oxobutanoic acid + Acetyl-CoA => alpha-Isopropylmalate. alpha-Isopropylmalate + CoA <=> Acetyl-CoA + 3-Methyl-2-oxobutanoic acid + H2O (R01213, EC 2.3.3.13). Catalysed by 2-isopropylmalate synthase: Chy400_0178.
(2) alpha-Isopropylmalate <=> (2R,3S)-3-Isopropylmalate. alpha-Isopropylmalate <=> 2-Isopropylmaleate + H2O (R03968, EC 4.2.1.33). Catalysed by 3-isopropylmalate/(R)-2-methylmalate dehydratase large subunit: Chy400_0180; 3-isopropylmalate/(R)-2-methylmalate dehydratase small subunit: Chy400_0181. Then: (2R,3S)-3-Isopropylmalate <=> 2-Isopropylmaleate + H2O (R04001, EC 4.2.1.33). Catalysed by 3-isopropylmalate/(R)-2-methylmalate dehydratase large subunit: Chy400_0180; 3-isopropylmalate/(R)-2-methylmalate dehydratase small subunit: Chy400_0181.
(3) (2R,3S)-3-Isopropylmalate => 4-Methyl-2-oxopentanoate. (2R,3S)-3-Isopropylmalate + NAD+ <=> (2S)-2-Isopropyl-3-oxosuccinate + NADH + H+ (R04426, EC 1.1.1.85). Catalysed by 3-isopropylmalate dehydrogenase: Chy400_0047. Then: 4-Methyl-2-oxopentanoate + CO2 <=> (2S)-2-Isopropyl-3-oxosuccinate (R01652). Non-enzymatic.

Valine/isoleucine biosynthesis, pyruvate => valine / 2-oxobutanoate => isoleucine (module M00019, partly present)
(1) Pyruvate => (S)-2-Acetolactate. (S)-2-Acetolactate + CO2 <=> 2 Pyruvate (R00226, EC 2.2.1.6). Catalysed by acetolactate synthase I/II/III large subunit: Chy400_0175.
(2) (S)-2-Acetolactate <=> 3-Hydroxy-3-methyl-2-oxobutanoic acid (R05071, EC 1.1.1.86). Catalysed by ketol-acid reductoisomerase: Chy400_0177.
(3) 3-Hydroxy-3-methyl-2-oxobutanoic acid <=> (R)-2,3-Dihydroxy-3-methylbutanoate. (R)-2,3-Dihydroxy-3-methylbutanoate + NADP+ <=> 3-Hydroxy-3-methyl-2-oxobutanoic acid + NADPH + H+ (R04440, EC 1.1.1.86). Catalysed by ketol-acid reductoisomerase: Chy400_0177.
  Alternative to steps 2-3: (S)-2-Acetolactate => (R)-2,3-Dihydroxy-3-methylbutanoate. (R)-2,3-Dihydroxy-3-methylbutanoate + NADP+ <=> (S)-2-Acetolactate + NADPH + H+ (R04439, EC 1.1.1.86). Catalysed by ketol-acid reductoisomerase: Chy400_0177.
(4) (R)-2,3-Dihydroxy-3-methylbutanoate => 3-Methyl-2-oxobutanoic acid. (R)-2,3-Dihydroxy-3-methylbutanoate <=> 3-Methyl-2-oxobutanoic acid + H2O (R04441, EC 4.2.1.9). Catalysed by dihydroxy-acid dehydratase: Chy400_3088.
(5) 3-Methyl-2-oxobutanoic acid => L-Valine. L-Valine + 2-Oxoglutarate <=> 3-Methyl-2-oxobutanoic acid + L-Glutamate (R01214, EC 2.6.1.42). Catalysed by branched-chain amino acid aminotransferase: Chy400_0524, Chy400_1558.
(6) New starting compound: 2-Oxobutanoate => (S)-2-Aceto-2-hydroxybutanoate. Pyruvate + 2-Oxobutanoate <=> (S)-2-Aceto-2-hydroxybutanoate + CO2 (R08648, EC 2.2.1.6). Catalysed by acetolactate synthase I/II/III large subunit: Chy400_0175.
(7) (S)-2-Aceto-2-hydroxybutanoate <=> (R)-3-Hydroxy-3-methyl-2-oxopentanoate (R05069, EC 1.1.1.86). Catalysed by ketol-acid reductoisomerase: Chy400_0177.
(8) (R)-3-Hydroxy-3-methyl-2-oxopentanoate <=> (R)-2,3-Dihydroxy-3-methylpentanoate. (R)-2,3-Dihydroxy-3-methylpentanoate + NADP+ <=> (R)-3-Hydroxy-3-methyl-2-oxopentanoate + NADPH + H+ (R05068, EC 1.1.1.86). Catalysed by ketol-acid reductoisomerase: Chy400_0177.
(9) (R)-2,3-Dihydroxy-3-methylpentanoate => (S)-3-Methyl-2-oxopentanoic acid. (R)-2,3-Dihydroxy-3-methylpentanoate <=> (S)-3-Methyl-2-oxopentanoic acid + H2O (R05070, EC 4.2.1.9). Catalysed by dihydroxy-acid dehydratase: Chy400_3088.
(10) (S)-3-Methyl-2-oxopentanoic acid => L-Isoleucine. L-Isoleucine + 2-Oxoglutarate <=> (S)-3-Methyl-2-oxopentanoic acid + L-Glutamate (R02199, EC 2.6.1.42). Catalysed by branched-chain amino acid aminotransferase: Chy400_0524, Chy400_1558.

Isoleucine biosynthesis, pyruvate => 2-oxobutanoate (module M00535, partly present)
(1) Pyruvate => (R)-2-Methylmalate. Reaction R07399. No gene is listed for this step.
(2) (R)-2-Methylmalate => 2-Methylmaleate. (R)-2-Methylmalate <=> 2-Methylmaleate + H2O (R03896, EC 4.2.1.35). Catalysed by 3-isopropylmalate/(R)-2-methylmalate dehydratase large subunit: Chy400_0180; 3-isopropylmalate/(R)-2-methylmalate dehydratase small subunit: Chy400_0181.
(3) 2-Methylmaleate => D-erythro-3-Methylmalate. 2-Methylmaleate + H2O <=> D-erythro-3-Methylmalate (R03898, EC 4.2.1.35). Catalysed by 3-isopropylmalate/(R)-2-methylmalate dehydratase large subunit: Chy400_0180; 3-isopropylmalate/(R)-2-methylmalate dehydratase small subunit: Chy400_0181.
(4) D-erythro-3-Methylmalate => 2-Oxobutanoate. 2-Oxobutanoate + CO2 + NADH + H+ <=> D-erythro-3-Methylmalate + NAD+ (R00994, EC 1.1.1.85). Catalysed by 3-isopropylmalate dehydrogenase: Chy400_0047.

Further reactions
  L-Threonine => 2-Oxobutanoate. L-Threonine <=> 2-Oxobutanoate + Ammonia (R00996, EC 4.3.1.19). Catalysed by threonine dehydratase: Chy400_1368, Chy400_2794, Chy400_4206.
  3-Methyl-2-oxobutanoic acid <=> L-Valine. L-Valine + Pyruvate <=> 3-Methyl-2-oxobutanoic acid + L-Alanine (R01215, EC 2.6.1.66). Catalysed by alanine-synthesizing transaminase: Chy400_0461.
  L-Leucine <=> 4-Methyl-2-oxopentanoate. L-Leucine + 2-Oxoglutarate <=> 4-Methyl-2-oxopentanoate + L-Glutamate (R01090, EC 2.6.1.42). Catalysed by branched-chain amino acid aminotransferase: Chy400_0524, Chy400_1558.

Modules complete in this genome
  Leucine biosynthesis, 2-oxoisovalerate => 2-oxoisocaproate (M00432)
